Cardiolipin Biosynthesis CL(i-13:0/a-13:0/a-15:0/i-19:0)[rac] (SMP0408590)

Organism: Mus musculus
Category: Metabolite Pathway / Metabolic

Summary:
Cardiolipin (CL) is an important component of the inner mitochondrial membrane where it constitutes about 20% of the total lipid composition. It is essential for the optimal function of numerous enzymes that are involved in mitochondrial energy metabolism (Wikipedia). Cardiolipin biosynthesis occurs mainly in the mitochondria, but there also exists an alternative synthesis route for CDP-diacylglycerol that takes place in the endoplasmic reticulum. This second route may supplement this pathway. All membrane-localized enzymes are coloured dark green in the image. First, dihydroxyacetone phosphate (or glycerone phosphate) from glycolysis is used by the cytosolic enzyme glycerol-3-phosphate dehydrogenase [NAD(+)] to synthesize sn-glycerol 3-phosphate. Second, the mitochondrial outer membrane enzyme glycerol-3-phosphate acyltransferase esterifies an acyl-group to the sn-1 position of sn-glycerol 3-phosphate to form 1-acyl-sn-glycerol 3-phosphate (lysophosphatidic acid or LPA). Third, the enzyme 1-acyl-sn-glycerol-3-phosphate acyltransferase converts LPA into phosphatidic acid (PA or 1,2-diacyl-sn-glycerol 3-phosphate) by esterifying an acyl-group to the sn-2 position of the glycerol backbone. PA is then transferred to the inner mitochondrial membrane to continue cardiolipin synthesis. Fourth, magnesium-dependent phosphatidate cytidylyltransferase catalyzes the conversion of PA into CDP-diacylglycerol. Fifth, CDP-diacylglycerol--glycerol-3-phosphate 3-phosphatidyltransferase synthesizes phosphatidylglycerophosphate (PGP). Sixth, phosphatidylglycerophosphatase and protein-tyrosine phosphatase dephosphorylates PGP to form phosphatidylglycerol (PG). Last, cardiolipin synthase catalyzes the synthesis of cardiolipin by transferring a phosphatidyl group from a second CDP-diacylglycerol to PG. It requires a divalent metal cation cofactor.

References:
PMID 3027100, PMID 3755721, PMID 3015943, PMID 1721057, PMID 16682971, PMID 16141072